AGORA2 Escherichia coli KTE158: Glycerophospholipid metabolism (part 2 of 2)
Organism: Escherichia coli KTE158
205 reactions and 74 genes.

- H+ + Phosphatidylserine (14-methyl-hexadecanoyl, anteiso-C17) → CO2 + Phosphatidylethanolamine (14-methyl-hexadecanoyl, anteiso-C17) in the cytosol. anteisoheptadecanoyl-phosphatidylserine decarboxylase (EC 4.1.1.65), encoded by A31C_RS21225.
- Glycerol 3-phosphate + H+ + fa1coa,Iso-C14:0 CoA Isotetradecanoyl-CoA → 1-isotetradecanoyl-sn-glycerol 3-phosphate (12-methyl-tridecanoyl, iso-C14) + CoA in the cytosol. isotetradecanoyl-glycerol-3-phosphate O-acyltransferase (EC 2.3.1.15), encoded by (A31C_RS21800 or WP_001272796.1) or (A31C_RS14075 and A31C_RS03980).
- 1-isotetradecanoyl-sn-glycerol 3-phosphate (12-methyl-tridecanoyl, iso-C14) + fa1coa,Iso-C14:0 CoA Isotetradecanoyl-CoA → CoA + H+ + 1,2-diisotetradecanoyl-sn-glycerol 3-phosphate (12-methyl-tridecanoyl, iso-C14) in the cytosol. isotetradecanoyl-1-acylglycerol-3-phosphate O-acyltransferase (EC 2.3.1.51), encoded by WP_000965722.1 or A31C_RS04165 or WP_001309817.1.
- CTP + H+ + 1,2-diisotetradecanoyl-sn-glycerol 3-phosphate (12-methyl-tridecanoyl, iso-C14) → CDP-1,2-diisotetradecanoylglycerol (12-methyl-tridecanoyl, iso-C14) + Diphosphate in the cytosol. isotetradecanoyl-phosphatidate cytidylyltransferase (EC 2.7.7.41), encoded by A31C_RS19055 or WP_000922446.1 or A31C_RS12505.
- CDP-1,2-diisotetradecanoylglycerol (12-methyl-tridecanoyl, iso-C14) + Glycerol 3-phosphate → CMP + H+ + Phosphatidylglycerophosphate (12-methyltridecanoyl, iso-C14) in the cytosol. isotetradecanoyl-CDPdiacylglycerolsn-glycerol-3-phosphate 3-phosphatidyltransferase (EC 2.7.8.5), encoded by A31C_RS09885 or WP_001160187.1 or A31C_RS12510.
- H2O + Phosphatidylglycerophosphate (12-methyltridecanoyl, iso-C14) → Phosphatidylglycerol (12-methyltridecanoyl, iso-C14) + phosphate in the cytosol. isotetradecanoyl-Phosphatidylglycerophosphate phosphohydrolase (EC 3.1.3.27), encoded by (WP_000154043.1 or A31C_RS17710) or (A31C_RS12860 or WP_001256552.1).
- CDP-1,2-diisotetradecanoylglycerol (12-methyl-tridecanoyl, iso-C14) + L-serine → CMP + H+ + Phosphatidylserine (12-methyl-tridecanoyl, iso-C14) in the cytosol. isotetradecanoyl-CDPdiacylglycerol-serine O-phosphatidyltransferase (EC 2.7.8.8), encoded by A31C_RS06475.
- H+ + Phosphatidylserine (12-methyl-tridecanoyl, iso-C14) → CO2 + Phosphatidylethanolamine (12-methyl-tridecanoyl, iso-C14) in the cytosol. isotetradecanoyl-phosphatidylserine decarboxylase (EC 4.1.1.65), encoded by A31C_RS21225.
- Glycerol 3-phosphate + H+ + fa3coa,Iso-C15:0 CoA Isopentadecanoyl-CoA → 1-isopentadecanoyl-sn-glycerol 3-phosphate (13-methyl-tetradecanoyl, iso-C15) + CoA in the cytosol. isopentadecanoyl-glycerol-3-phosphate O-acyltransferase (EC 2.3.1.15), encoded by (WP_001272796.1 or A31C_RS21800) or (A31C_RS03980 and A31C_RS14075).
- 1-isopentadecanoyl-sn-glycerol 3-phosphate (13-methyl-tetradecanoyl, iso-C15) + fa3coa,Iso-C15:0 CoA Isopentadecanoyl-CoA → CoA + H+ + 1,2-diisopentadecanoyl-sn-glycerol 3-phosphate (13-methyl-tetradecanoyl, iso-C15) in the cytosol. isopentadecanoyl-1-acylglycerol-3-phosphate O-acyltransferase (EC 2.3.1.51), encoded by WP_001309817.1 or A31C_RS04165 or WP_000965722.1.
- CTP + H+ + 1,2-diisopentadecanoyl-sn-glycerol 3-phosphate (13-methyl-tetradecanoyl, iso-C15) → CDP-1,2-diisopentadecanoylglycerol (13-methyl-tetradecanoyl, iso-C15) + Diphosphate in the cytosol. isopentadecanoyl-phosphatidate cytidylyltransferase (EC 2.7.7.41), encoded by WP_000922446.1 or A31C_RS12505 or A31C_RS19055.
- CDP-1,2-diisopentadecanoylglycerol (13-methyl-tetradecanoyl, iso-C15) + Glycerol 3-phosphate → CMP + H+ + Phosphatidylglycerophosphate (13-methyltetradecanoyl, iso-C15) in the cytosol. isopentadecanoyl-CDPdiacylglycerolsn-glycerol-3-phosphate 3-phosphatidyltransferase (EC 2.7.8.5), encoded by A31C_RS09885 or WP_001160187.1 or A31C_RS12510.
- H2O + Phosphatidylglycerophosphate (13-methyltetradecanoyl, iso-C15) → Phosphatidylglycerol (13-methyltetradecanoyl, iso-C15) + phosphate in the cytosol. isopentadecanoyl-Phosphatidylglycerophosphate phosphohydrolase (EC 3.1.3.27), encoded by (A31C_RS17710 or WP_000154043.1) or (A31C_RS12860 or WP_001256552.1).
- CDP-1,2-diisopentadecanoylglycerol (13-methyl-tetradecanoyl, iso-C15) + L-serine → CMP + H+ + Phosphatidylserine (13-methyl-tetradecanoyl, iso-C15) in the cytosol. isopentadecanoyl-CDPdiacylglycerol-serine O-phosphatidyltransferase (EC 2.7.8.8), encoded by A31C_RS06475.
- H+ + Phosphatidylserine (13-methyl-tetradecanoyl, iso-C15) → CO2 + Phosphatidylethanolamine (13-methyl-tetradecanoyl, iso-C15) in the cytosol. isopentadecanoyl-phosphatidylserine decarboxylase (EC 4.1.1.65), encoded by A31C_RS21225.
- Glycerol 3-phosphate + H+ + fa6coa,Iso-C16:0 CoA Isohexadecanoyl-CoA → 1-isohexadecanoyl-sn-glycerol 3-phosphate (14-methyl-pentadecanoyl, iso-C16) + CoA in the cytosol. isohexadecanoyl-glycerol-3-phosphate O-acyltransferase (EC 2.3.1.15), encoded by (A31C_RS21800 or WP_001272796.1) or (A31C_RS03980 and A31C_RS14075).
- 1-isohexadecanoyl-sn-glycerol 3-phosphate (14-methyl-pentadecanoyl, iso-C16) + fa6coa,Iso-C16:0 CoA Isohexadecanoyl-CoA → CoA + H+ + 1,2-diisohexadecanoyl-sn-glycerol 3-phosphate (14-methyl-pentadecanoyl, iso-C16) in the cytosol. isohexadecanoyl-1-acylglycerol-3-phosphate O-acyltransferase (EC 2.3.1.51), encoded by WP_001309817.1 or A31C_RS04165 or WP_000965722.1.
- CTP + H+ + 1,2-diisohexadecanoyl-sn-glycerol 3-phosphate (14-methyl-pentadecanoyl, iso-C16) → CDP-1,2-diisohexadecanoylglycerol (14-methyl-pentadecanoyl, iso-C16) + Diphosphate in the cytosol. isohexadecanoyl-phosphatidate cytidylyltransferase (EC 2.7.7.41), encoded by A31C_RS12505 or WP_000922446.1 or A31C_RS19055.
- CDP-1,2-diisohexadecanoylglycerol (14-methyl-pentadecanoyl, iso-C16) + Glycerol 3-phosphate → CMP + H+ + Phosphatidylglycerophosphate (14-methylpentadecanoyl, iso-C16) in the cytosol. isohexadecanoyl-CDPdiacylglycerolsn-glycerol-3-phosphate 3-phosphatidyltransferase (EC 2.7.8.5), encoded by A31C_RS09885 or A31C_RS12510 or WP_001160187.1.
- H2O + Phosphatidylglycerophosphate (14-methylpentadecanoyl, iso-C16) → Phosphatidylglycerol (14-methylpentadecanoyl, iso-C16) + phosphate in the cytosol. isohexadecanoyl-Phosphatidylglycerophosphate phosphohydrolase (EC 3.1.3.27), encoded by (A31C_RS17710 or WP_000154043.1) or (A31C_RS12860 or WP_001256552.1).
- CDP-1,2-diisohexadecanoylglycerol (14-methyl-pentadecanoyl, iso-C16) + L-serine → CMP + H+ + Phosphatidylserine (14-methyl-pentadecanoyl, iso-C16) in the cytosol. isohexadecanoyl-CDPdiacylglycerol-serine O-phosphatidyltransferase (EC 2.7.8.8), encoded by A31C_RS06475.
- H+ + Phosphatidylserine (14-methyl-pentadecanoyl, iso-C16) → CO2 + Phosphatidylethanolamine (14-methyl-pentadecanoyl, iso-C16) in the cytosol. isohexadecanoyl-phosphatidylserine decarboxylase (EC 4.1.1.65), encoded by A31C_RS21225.
- Glycerol 3-phosphate + fa11coa, Iso-C17:0 CoA Isoheptadecanoyl-CoA → 1-isoheptadecanoyl-sn-glycerol 3-phosphate (15-methyl-hexadecanoyl, iso-C17) + CoA in the cytosol. isoheptadecanoyl-glycerol-3-phosphate O-acyltransferase (EC 2.3.1.15), encoded by (WP_001272796.1 or A31C_RS21800) or (A31C_RS14075 and A31C_RS03980).
- 1-isoheptadecanoyl-sn-glycerol 3-phosphate (15-methyl-hexadecanoyl, iso-C17) + fa11coa, Iso-C17:0 CoA Isoheptadecanoyl-CoA → CoA + 1,2-diisoheptadecanoyl-sn-glycerol 3-phosphate (15-methyl-hexadecanoyl, iso-C17) in the cytosol. isoheptadecanoyl-1-acylglycerol-3-phosphate O-acyltransferase (EC 2.3.1.51), encoded by WP_000965722.1 or A31C_RS04165 or WP_001309817.1.
- CTP + H+ + 1,2-diisoheptadecanoyl-sn-glycerol 3-phosphate (15-methyl-hexadecanoyl, iso-C17) → CDP-1,2-diisoheptadecanoylglycerol (15-methyl-hexadecanoyl, iso-C17) + Diphosphate in the cytosol. isoheptadecanoyl-phosphatidate cytidylyltransferase (EC 2.7.7.41), encoded by WP_000922446.1 or A31C_RS12505 or A31C_RS19055.
- CDP-1,2-diisoheptadecanoylglycerol (15-methyl-hexadecanoyl, iso-C17) + Glycerol 3-phosphate → CMP + H+ + Phosphatidylglycerophosphate (15-methyl-hexadecanoyl, iso-C17) in the cytosol. isoheptadecanoyl-CDPdiacylglycerolsn-glycerol-3-phosphate 3-phosphatidyltransferase (EC 2.7.8.5), encoded by A31C_RS09885 or A31C_RS12510 or WP_001160187.1.
- H2O + Phosphatidylglycerophosphate (15-methyl-hexadecanoyl, iso-C17) → Phosphatidylglycerol (15-methyl-hexadecanoyl, iso-C17) + phosphate in the cytosol. isoheptadecanoyl-Phosphatidylglycerophosphate phosphohydrolase (EC 3.1.3.27), encoded by (WP_000154043.1 or A31C_RS17710) or (A31C_RS12860 or WP_001256552.1).
- CDP-1,2-diisoheptadecanoylglycerol (15-methyl-hexadecanoyl, iso-C17) + L-serine → CMP + H+ + Phosphatidylserine (15-methyl-hexadecanoyl, iso-C17) in the cytosol. isoheptadecanoyl-CDPdiacylglycerol-serine O-phosphatidyltransferase (EC 2.7.8.8), encoded by A31C_RS06475.
- H+ + Phosphatidylserine (15-methyl-hexadecanoyl, iso-C17) → CO2 + Phosphatidylethanolamine (15-methyl-hexadecanoyl, iso-C17) in the cytosol. isoheptadecanoyl-phosphatidylserine decarboxylase (EC 4.1.1.65), encoded by A31C_RS21225.
- CTP + Glycerol 3-phosphate + H+ → CDPglycerol + Diphosphate in the cytosol. glycerol-3-phosphate cytidylyltransferase (EC 2.7.7.39), encoded by WP_000859527.1 or A31C_RS18615.
- Glycerol 3-phosphate + NAD+ ⇌ Dihydroxyacetone phosphate + H+ + NADH in the cytosol. Glycerol-3-Phosphate Dehydrogenase (NAD) (EC 1.1.1.94), encoded by A31C_RS01200 or A31C_RS01200.
- Dihydroxyacetone phosphate + H2O → glycerone + phosphate in the cytosol. Alkaline Phosphatase (EC 3.1.3.1), encoded by (WP_000814390.1 or A31C_RS17885) or WP_000114248.1.
- Acyl coenzyme A + Dihydroxyacetone phosphate ⇌ 1-acylglycerone 3-phosphate(2-) + CoA + H+ in the cytosol. Acyl-CoA:glycerone-phosphate O-acyltransferase, encoded by WP_001122787.1 or A31C_RS21970.
- Glycerol 3-phosphate + NADP+ → Dihydroxyacetone phosphate + H+ + NADPH in the cytosol. glycerol-3-phosphate dehydrogenase (NADP) (EC 1.1.1.94), encoded by A31C_RS01200 or A31C_RS01200.
- Glycerol 3-phosphate + Ubiquinone-8 → Dihydroxyacetone phosphate + Ubiquinol-8 in the cytosol. glycerol-3-phosphate dehydrogenase (ubiquinone-8) (EC 1.1.99.5), encoded by WP_000448129.1.
- Glycerol 3-phosphate + Menaquinone 8 → Dihydroxyacetone phosphate + Menaquinol 8 in the cytosol. glycerol-3-phosphate dehydrogenase (menaquinone-8) (EC 1.1.99.5), encoded by A31C_RS02340 or (A31C_RS08070 and (WP_001209956.1 or A31C_RS08065)).
- 2-Demethylmenaquinone 8 + Glycerol 3-phosphate → 2-Demethylmenaquinol 8 + Dihydroxyacetone phosphate in the cytosol. glycerol-3-phosphate dehydrogenase (demethylmenaquinone-8) (EC 1.1.99.5), encoded by A31C_RS02340 or (A31C_RS08070 and (A31C_RS08065 or WP_001209956.1)).
- FAD + Glycerol 3-phosphate → Dihydroxyacetone phosphate + FADH2 in the cytosol. glycerol 3 phosphate dehydrogenase FAD irreversible, encoded by (A31C_RS08065 or WP_001209956.1) or A31C_RS02340 or A31C_RS08070 or WP_000448129.1.
- CDP-1,2-ditetradecanoylglycerol + L-serine → CMP + H+ + phosphatidylserine (ditetradecanoyl, n-C14:0) in the cytosol. Phosphatidylserine syntase (n-C14:0) (EC 2.7.8.8), encoded by A31C_RS06475.
- H+ + phosphatidylserine (ditetradecanoyl, n-C14:0) → CO2 + phosphatidylethanolamine (ditetradecanoyl, n-C14:0) in the cytosol. Phosphatidylserine decarboxylase (n-C14:0) (EC 4.1.1.65), encoded by A31C_RS21225.
- N-Acyl-L-amino acid + H2O ⇌ R total + H+ + L-2-Amino acid in the cytosol. N-Acyl-L-amino-acid amidohydrolase, encoded by WP_001277792.1.
- ATP + CoA + Pimelate → AMP + Pimeloyl-CoA + Diphosphate in the cytosol. 6-carboxyhexanoate-CoA ligase (EC 6.2.1.14), no gene assigned.
- 1,2-Diacyl-sn-glycerol (didodecanoyl, n-C12:0) + ATP → ADP + H+ + 1,2-didodecanoyl-sn-glycerol 3-phosphate in the cytosol. diacylglycerol kinase (n-C12:0) (EC 2.7.1.107), encoded by A31C_RS21795 or WP_000002913.1.
- 1,2-Diacyl-sn-glycerol (ditetradecanoyl, n-C14:0) + ATP → ADP + H+ + 1,2-ditetradecanoyl-sn-glycerol 3-phosphate in the cytosol. diacylglycerol kinase (n-C14:0) (EC 2.7.1.107), encoded by A31C_RS21795 or WP_000002913.1.
- 1,2-Diacyl-sn-glycerol (ditetradec-7-enoyl, n-C14:1) + ATP → ADP + H+ + 1,2-ditetradec-7-enoyl-sn-glycerol 3-phosphate in the cytosol. diacylglycerol kinase (n-C14:1) (EC 2.7.1.107), encoded by A31C_RS21795 or WP_000002913.1.
- 1,2-Diacyl-sn-glycerol (dihexadecanoyl, n-C16:0) + ATP → ADP + H+ + 1,2-dihexadecanoyl-sn-glycerol 3-phosphate in the cytosol. diacylglycerol kinase (n-C16:0) (EC 2.7.1.107), encoded by A31C_RS21795 or WP_000002913.1.
- 1,2-Diacyl-sn-glycerol (dihexadec-9-enoyl, n-C16:1) + ATP → ADP + H+ + 1,2-dihexadec-9-enoyl-sn-glycerol 3-phosphate in the cytosol. diacylglycerol kinase (n-C16:1) (EC 2.7.1.107), encoded by A31C_RS21795 or WP_000002913.1.
- 1,2-Diacyl-sn-glycerol (dioctadecanoyl, n-C18:0) + ATP → ADP + H+ + 1,2-dioctadecanoyl-sn-glycerol 3-phosphate in the cytosol. diacylglycerol kinase (n-C18:0) (EC 2.7.1.107), encoded by A31C_RS21795 or WP_000002913.1.
- 1,2-Diacyl-sn-glycerol (dioctadec-11-enoyl, n-C18:1) + ATP → ADP + H+ + 1,2-dioctadec-11-enoyl-sn-glycerol 3-phosphate in the cytosol. diacylglycerol kinase (n-C18:1) (EC 2.7.1.107), encoded by WP_000002913.1 or A31C_RS21795.
- (2-Aminoethyl)phosphonate + CTP + H+ → CMP-2-aminoethylphosphonate + Diphosphate in the cytosol. Ethanolamine-Phosphate Cytidylyltransferase (EC 2.7.7.14), encoded by A31C_RS16445.
- sn-Glycero-3-phosphocholine + H2O → Choline + Glycerol 3-phosphate + H+ in the cytosol. Glycerophosphodiester Phosphodiesterase (Glycerophosphocholine) (EC 3.1.4.2, 3.1.4.46), encoded by (WP_000779113.1 or A31C_RS02210 or WP_000073586.1) or A31C_RS08080.
- Choline + NADP+ ⇌ betaine aldehyde + H+ + NADPH in the cytosol. Choline dehydrogenase (NADP), encoded by WP_001362455.1 or A31C_RS13050 or A31C_RS12150 or A31C_RS20680 or A31C_RS18120 or WP_000645191.1 or A31C_RS01300.
- cholesterol + Phosphatidylcholine → lysophosphatidylcholine + cholesterol ester in the cytosol. Phosphatidylcholine:Sterol O-Acyltransferase (EC 2.3.1.43), encoded by WP_000524970.1 or A31C_RS15550 or WP_000118805.1.
- 2-Acyl-Sn-Glycero-3-Phosphocholine ⇌ lysophosphatidylcholine in the cytosol. Lysolecithin 2,3-acylmutase, encoded by A31C_RS03420 or WP_000071137.1.
- 1,2-Dianteisoheptadecanoyl-sn-glycerol + ATP → ADP + H+ + 1,2-dianteisoheptadecanoyl-sn-glycerol 3-phosphate (14-methyl-hexadecanoyl, anteiso-C17) in the cytosol. anteisoheptadecanoyl-Diacylglycerol kinase (EC 2.7.1.107), encoded by A31C_RS21795 or WP_000002913.1.
- 1,2-Dianteisopentadecanoyl-sn-glycerol + ATP → ADP + H+ + 1,2-dianteisopentadecanoyl-sn-glycerol 3-phosphate (12-methyl-tetradecanoyl, anteiso-C15) in the cytosol. anteisopentadecanoyl-Diacylglycerol kinase (EC 2.7.1.107), encoded by A31C_RS21795 or WP_000002913.1.
- 1,2-Diisoheptadecanoyl-sn-glycerol + ATP → ADP + H+ + 1,2-diisoheptadecanoyl-sn-glycerol 3-phosphate (15-methyl-hexadecanoyl, iso-C17) in the cytosol. isoheptadecanoyl-Diacylglycerol kinase (EC 2.7.1.107), encoded by A31C_RS21795 or WP_000002913.1.
- 1,2-Diisohexadecanoyl-sn-glycerol + ATP → ADP + H+ + 1,2-diisohexadecanoyl-sn-glycerol 3-phosphate (14-methyl-pentadecanoyl, iso-C16) in the cytosol. isohexadecanoyl-Diacylglycerol kinase (EC 2.7.1.107), encoded by WP_000002913.1 or A31C_RS21795.
- 1,2-Diisopentadecanoyl-sn-glycerol + ATP → ADP + H+ + 1,2-diisopentadecanoyl-sn-glycerol 3-phosphate (13-methyl-tetradecanoyl, iso-C15) in the cytosol. isopentadecanoyl-Diacylglycerol kinase (EC 2.7.1.107), encoded by WP_000002913.1 or A31C_RS21795.
- 1,2-Diisotetradecanoyl-sn-glycerol + ATP → ADP + H+ + 1,2-diisotetradecanoyl-sn-glycerol 3-phosphate (12-methyl-tridecanoyl, iso-C14) in the cytosol. isotetradecanoyl-Diacylglycerol kinase (EC 2.7.1.107), encoded by A31C_RS21795 or WP_000002913.1.
- 1-Acyl-sn-glycero-3-phosphoethanolamine (n-C12:0) + H2O → laurate + sn-Glycero-3-phosphoethanolamine + H+ in the cytosol. Lysophospholipase L1 (2-acylglycerophosphoethanolamine, n-C12:0) (EC 3.1.1.5), encoded by A31C_RS00120 or WP_000487648.1.
- sn-Glycero-3-phosphoethanolamine + H2O → Ethanolamine + Glycerol 3-phosphate + H+ in the cytosol. Glycerophosphodiester phosphodiesterase (Glycerophosphoethanolamine) (EC 3.1.4.46), encoded by (WP_000779113.1 or WP_000073586.1 or A31C_RS02210) or A31C_RS08080.
- 1-Acyl-sn-glycero-3-phosphoethanolamine (n-C14:0) + H2O → sn-Glycero-3-phosphoethanolamine + H+ + tetradecanoate (n-C14:0) in the cytosol. Lysophospholipase L1 (2-acylglycerophosphoethanolamine, n-C14:0) (EC 3.1.1.5), encoded by WP_000487648.1 or A31C_RS00120.
- 1-Acyl-sn-glycero-3-phosphoethanolamine (n-C14:1) + H2O → sn-Glycero-3-phosphoethanolamine + H+ + tetradecenoate (n-C14:1) in the cytosol. Lysophospholipase L1 (2-acylglycerophosphoethanolamine, n-C14:1) (EC 3.1.1.5), encoded by WP_000487648.1 or A31C_RS00120.
- 1-Acyl-sn-glycero-3-phosphoethanolamine (n-C16:0) + H2O → sn-Glycero-3-phosphoethanolamine + H+ + Hexadecanoate (n-C16:0) in the cytosol. Lysophospholipase L1 (2-acylglycerophosphoethanolamine, n-C16:0) (EC 3.1.1.5), encoded by A31C_RS00120 or WP_000487648.1.
- 1-Acyl-sn-glycero-3-phosphoethanolamine (n-C16:1) + H2O → sn-Glycero-3-phosphoethanolamine + H+ + Hexadecenoate (n-C16:1) in the cytosol. Lysophospholipase L1 (2-acylglycerophosphoethanolamine, n-C16:1) (EC 3.1.1.5), encoded by A31C_RS00120 or WP_000487648.1.
- 1-Acyl-sn-glycero-3-phosphoethanolamine (n-C18:0) + H2O → sn-Glycero-3-phosphoethanolamine + H+ + octadecanoate (n-C18:0) in the cytosol. Lysophospholipase L1 (2-acylglycerophosphoethanolamine, n-C18:0) (EC 3.1.1.5), encoded by WP_000487648.1 or A31C_RS00120.
- 1-Acyl-sn-glycero-3-phosphoethanolamine (n-C18:1) + H2O → sn-Glycero-3-phosphoethanolamine + H+ + octadecenoate (n-C18:1) in the cytosol. Lysophospholipase L1 (2-acylglycerophosphoethanolamine, n-C18:1) (EC 3.1.1.5), encoded by WP_000487648.1 or A31C_RS00120.
- 1-Acyl-sn-glycero-3-phosphoglycerol (n-C12:0) + H2O → laurate + Glycerophosphoglycerol + H+ in the cytosol. Lysophospholipase L1 (2-acylglycerophosphoglycerol, n-C12:0) (EC 3.1.1.5), encoded by WP_000487648.1 or A31C_RS00120.
- Glycerophosphoglycerol + H2O → Glycerol 3-phosphate + Glycerol + H+ in the cytosol. Glycerophosphodiester phosphodiesterase (Glycerophosphoglycerol) (EC 3.1.4.46), encoded by (A31C_RS02210 or WP_000073586.1 or WP_000779113.1) or A31C_RS08080.
- 1-Acyl-sn-glycero-3-phosphoglycerol (n-C14:0) + H2O → Glycerophosphoglycerol + H+ + tetradecanoate (n-C14:0) in the cytosol. Lysophospholipase L1 (2-acylglycerophosphoglycerol, n-C14:0) (EC 3.1.1.5), encoded by WP_000487648.1 or A31C_RS00120.
- 1-Acyl-sn-glycero-3-phosphoglycerol (n-C14:1) + H2O → Glycerophosphoglycerol + H+ + tetradecenoate (n-C14:1) in the cytosol. Lysophospholipase L1 (2-acylglycerophosphoglycerol, n-C14:1) (EC 3.1.1.5), encoded by WP_000487648.1 or A31C_RS00120.
- 1-Acyl-sn-glycero-3-phosphoglycerol (n-C16:0) + H2O → Glycerophosphoglycerol + H+ + Hexadecanoate (n-C16:0) in the cytosol. Lysophospholipase L1 (2-acylglycerophosphoglycerol, n-C16:0) (EC 3.1.1.5), encoded by A31C_RS00120 or WP_000487648.1.
- 1-Acyl-sn-glycero-3-phosphoglycerol (n-C16:1) + H2O → Glycerophosphoglycerol + H+ + Hexadecenoate (n-C16:1) in the cytosol. Lysophospholipase L1 (2-acylglycerophosphoglycerol, n-C16:1) (EC 3.1.1.5), encoded by A31C_RS00120 or WP_000487648.1.
- 1-Acyl-sn-glycero-3-phosphoglycerol (n-C18:0) + H2O → Glycerophosphoglycerol + H+ + octadecanoate (n-C18:0) in the cytosol. Lysophospholipase L1 (2-acylglycerophosphoglycerol, n-C18:0) (EC 3.1.1.5), encoded by WP_000487648.1 or A31C_RS00120.
- 1-Acyl-sn-glycero-3-phosphoglycerol (n-C18:1) + H2O → Glycerophosphoglycerol + H+ + octadecenoate (n-C18:1) in the cytosol. Lysophospholipase L1 (2-acylglycerophosphoglycerol, n-C18:1) (EC 3.1.1.5), encoded by WP_000487648.1 or A31C_RS00120.
- 2-dodecanoyl-sn-glycerol 3-phosphate + H2O → laurate + Glycerol 3-phosphate + 2 H+ in the cytosol. Lysophospholipase L2 (2-acylglycerophosphotidate, n-C12:0) (EC 3.1.1.5), encoded by A31C_RS00120 or WP_000487648.1.
- 2-tetradecanoyl-sn-glycerol 3-phosphate + H2O → Glycerol 3-phosphate + 2 H+ + tetradecanoate (n-C14:0) in the cytosol. Lysophospholipase L2 (2-acylglycerophosphotidate, n-C14:0) (EC 3.1.1.5), encoded by A31C_RS00120 or WP_000487648.1.
- 2-tetradec-7-enoyl-sn-glycerol 3-phosphate + H2O → Glycerol 3-phosphate + 2 H+ + tetradecenoate (n-C14:1) in the cytosol. Lysophospholipase L2 (2-acylglycerophosphotidate, n-C14:1) (EC 3.1.1.5), encoded by A31C_RS00120 or WP_000487648.1.
- 2-hexadecanoyl-sn-glycerol 3-phosphate + H2O → Glycerol 3-phosphate + 2 H+ + Hexadecanoate (n-C16:0) in the cytosol. Lysophospholipase L2 (2-acylglycerophosphotidate, n-C16:0) (EC 3.1.1.5), encoded by WP_000487648.1 or A31C_RS00120.
- 2-hexadec-9-enoyl-sn-glycerol 3-phosphate + H2O → Glycerol 3-phosphate + 2 H+ + Hexadecenoate (n-C16:1) in the cytosol. Lysophospholipase L2 (2-acylglycerophosphotidate, n-C16:1) (EC 3.1.1.5), encoded by A31C_RS00120 or WP_000487648.1.
- 2-octadecanoyl-sn-glycerol 3-phosphate + H2O → Glycerol 3-phosphate + 2 H+ + octadecanoate (n-C18:0) in the cytosol. Lysophospholipase L2 (2-acylglycerophosphotidate, n-C18:0) (EC 3.1.1.5), encoded by WP_000487648.1 or A31C_RS00120.
- 2-octadec-11-enoyl-sn-glycerol 3-phosphate + H2O → Glycerol 3-phosphate + 2 H+ + octadecenoate (n-C18:1) in the cytosol. Lysophospholipase L2 (2-acylglycerophosphotidate, n-C18:1) (EC 3.1.1.5), encoded by A31C_RS00120 or WP_000487648.1.
- 2-Acyl-sn-glycero-3-phosphoethanolamine (n-C12:0) + H2O → laurate + sn-Glycero-3-phosphoethanolamine + H+ in the cytosol. Lysophospholipase L2 (2-acylglycerophosphoethanolamine, n-C12:0) (EC 3.1.1.5), encoded by WP_000487648.1 or A31C_RS00120.
- 2-Acyl-sn-glycero-3-phosphoethanolamine (n-C14:0) + H2O → sn-Glycero-3-phosphoethanolamine + H+ + tetradecanoate (n-C14:0) in the cytosol. Lysophospholipase L2 (2-acylglycerophosphoethanolamine, n-C14:0) (EC 3.1.1.5), encoded by A31C_RS00120 or WP_000487648.1.
- 2-Acyl-sn-glycero-3-phosphoethanolamine (n-C14:1) + H2O → sn-Glycero-3-phosphoethanolamine + H+ + tetradecenoate (n-C14:1) in the cytosol. Lysophospholipase L2 (2-acylglycerophosphoethanolamine, n-C14:1) (EC 3.1.1.5), encoded by A31C_RS00120 or WP_000487648.1.
- 2-Acyl-sn-glycero-3-phosphoethanolamine (n-C16:0) + H2O → sn-Glycero-3-phosphoethanolamine + H+ + Hexadecanoate (n-C16:0) in the cytosol. Lysophospholipase L2 (2-acylglycerophosphoethanolamine, n-C16:0) (EC 3.1.1.5), encoded by A31C_RS00120 or WP_000487648.1.
- 2-Acyl-sn-glycero-3-phosphoethanolamine (n-C16:1) + H2O → sn-Glycero-3-phosphoethanolamine + H+ + Hexadecenoate (n-C16:1) in the cytosol. Lysophospholipase L2 (2-acylglycerophosphoethanolamine, n-C16:1) (EC 3.1.1.5), encoded by A31C_RS00120 or WP_000487648.1.
- 2-Acyl-sn-glycero-3-phosphoethanolamine (n-C18:0) + H2O → sn-Glycero-3-phosphoethanolamine + H+ + octadecanoate (n-C18:0) in the cytosol. Lysophospholipase L2 (2-acylglycerophosphoethanolamine, n-C18:0) (EC 3.1.1.5), encoded by A31C_RS00120 or WP_000487648.1.
- 2-Acyl-sn-glycero-3-phosphoethanolamine (n-C18:1) + H2O → sn-Glycero-3-phosphoethanolamine + H+ + octadecenoate (n-C18:1) in the cytosol. Lysophospholipase L2 (2-acylglycerophosphoethanolamine, n-C18:1) (EC 3.1.1.5), encoded by WP_000487648.1 or A31C_RS00120.
- 2-Acyl-sn-glycero-3-phosphoglycerol (n-C12:0) + H2O → laurate + Glycerophosphoglycerol + H+ in the cytosol. Lysophospholipase L2 (2-acylglycerophosphoglycerol, n-C12:0) (EC 3.1.1.5), encoded by WP_000487648.1 or A31C_RS00120.
- 2-Acyl-sn-glycero-3-phosphoglycerol (n-C14:0) + H2O → Glycerophosphoglycerol + H+ + tetradecanoate (n-C14:0) in the cytosol. Lysophospholipase L2 (2-acylglycerophosphoglycerol, n-C14:0) (EC 3.1.1.5), encoded by A31C_RS00120 or WP_000487648.1.
- 2-Acyl-sn-glycero-3-phosphoglycerol (n-C14:1) + H2O → Glycerophosphoglycerol + H+ + tetradecenoate (n-C14:1) in the cytosol. Lysophospholipase L2 (2-acylglycerophosphoglycerol, n-C14:1) (EC 3.1.1.5), encoded by A31C_RS00120 or WP_000487648.1.
- 2-Acyl-sn-glycero-3-phosphoglycerol (n-C16:0) + H2O → Glycerophosphoglycerol + H+ + Hexadecanoate (n-C16:0) in the cytosol. Lysophospholipase L2 (2-acylglycerophosphoglycerol, n-C16:0) (EC 3.1.1.5), encoded by A31C_RS00120 or WP_000487648.1.
- 2-Acyl-sn-glycero-3-phosphoglycerol (n-C16:1) + H2O → Glycerophosphoglycerol + H+ + Hexadecenoate (n-C16:1) in the cytosol. Lysophospholipase L2 (2-acylglycerophosphoglycerol, n-C16:1) (EC 3.1.1.5), encoded by A31C_RS00120 or WP_000487648.1.
- 2-Acyl-sn-glycero-3-phosphoglycerol (n-C18:0) + H2O → Glycerophosphoglycerol + H+ + octadecanoate (n-C18:0) in the cytosol. Lysophospholipase L2 (2-acylglycerophosphoglycerol, n-C18:0) (EC 3.1.1.5), encoded by WP_000487648.1 or A31C_RS00120.
- 2-Acyl-sn-glycero-3-phosphoglycerol (n-C18:1) + H2O → Glycerophosphoglycerol + H+ + octadecenoate (n-C18:1) in the cytosol. Lysophospholipase L2 (2-acylglycerophosphoglycerol, n-C18:1) (EC 3.1.1.5), encoded by A31C_RS00120 or WP_000487648.1.
- H2O + Serine phosphoethanolamine ⇌ O-phosphonatoethanaminium(1-) + H+ + L-serine in the cytosol. Serine-phosphoethanolamine ethanolaminephosphohydrolase, encoded by A31C_RS04100.
- CTP + O-phosphonatoethanaminium(1-) + H+ → CDP-ethanolamine(1-) + Diphosphate in the cytosol. Phosphoethanolamine Cytidyltransferase (EC 2.7.7.14), encoded by A31C_RS16445.
- 1-alkyl 2-acylglycerol + CDP-ethanolamine(1-) + H+ → 1-alkyl 2-acylglycerol 3-phosphoethanolamine + CMP + H2O in the cytosol. Alkyl Acylglycerol Phosphoethanolamine Transferase, encoded by WP_000964122.1 or A31C_RS19475.
- S-Adenosyl-L-methionine + O-phosphonatoethanaminium(1-) ⇌ N-methylethanolaminium phosphate(1-) + S-Adenosyl-L-homocysteine + H+ in the cytosol. S-Adenosyl-L-Methionine:Ethanolamine-Phosphate N-Methyltransferase (EC 2.1.1.103), encoded by WP_001547046.1.
- N-methylethanolaminium phosphate(1-) + CTP + H+ ⇌ CDP-N-methylethanolamine + Diphosphate in the cytosol. CTP:N-methylethanolamine-phosphate cytidylyltransferase, encoded by A31C_RS05730 or WP_000246141.1.